A KEGG organism pathway
Organism: Pedobacter sp. WC2423 (Prokaryotes > Bacteria > Bacteroidota > Pedobacter)
The steps and any description are KEGG's general ones. This genome's genes are matched to them by orthology.
Only part of this genome's gene assignments is listed here.

[Reactions]
  (S)-Methylmalonyl-CoA <=> (R)-Methylmalonyl-CoA. (R)-Methylmalonyl-CoA <=> (S)-Methylmalonyl-CoA (R02765, EC 5.1.99.1). Catalysed by methylmalonyl-CoA/ethylmalonyl-CoA epimerase: mce (AB3G38_24430).
  (R)-Methylmalonyl-CoA <=> Succinyl-CoA (R00833, EC 5.4.99.2). Catalysed by methylmalonyl-CoA mutase, C-terminal domain: AB3G38_16535.
  Propanoyl-CoA <=> Propionyladenylate. Propionyladenylate + CoA <=> AMP + Propanoyl-CoA (R00926, EC 6.2.1.1). Catalysed by acetyl-CoA synthetase: acs (AB3G38_13400).
  Propionyladenylate <=> Propanoate. ATP + Propanoate <=> Diphosphate + Propionyladenylate (R01354, EC 6.2.1.1). Catalysed by acetyl-CoA synthetase: acs.
  Enzyme N6-(dihydrolipoyl)lysine => Enzyme N6-(lipoyl)lysine. Enzyme N6-(dihydrolipoyl)lysine + NAD+ <=> Enzyme N6-(lipoyl)lysine + NADH + H+ (R07618, EC 1.8.1.4). Catalysed by dihydrolipoyl dehydrogenase: lpdA (AB3G38_10765), lpdA (AB3G38_14295).
  Acetyl-CoA => Malonyl-CoA. ATP + Acetyl-CoA + HCO3- <=> ADP + Orthophosphate + Malonyl-CoA (R00742, EC 6.4.1.2). Catalysed by acetyl-CoA carboxylase, biotin carboxylase subunit: accC (AB3G38_12260), accC (AB3G38_14795); acetyl-CoA carboxylase biotin carboxyl carrier protein: accB (AB3G38_14790).
  Succinate <=> Succinyl-CoA. ATP + Succinate + CoA <=> ADP + Orthophosphate + Succinyl-CoA (R00405, EC 6.2.1.5). Catalysed by succinyl-CoA synthetase alpha subunit: sucD (AB3G38_19840); succinyl-CoA synthetase beta subunit: sucC (AB3G38_10870).
  Methylglyoxal => Hydroxyacetone. Methylglyoxal + NADPH + H+ <=> Hydroxyacetone + NADP+ (R02528, EC 1.1.1.-). Catalysed by NADP-dependent alcohol dehydrogenase: AB3G38_14460.

Name of this pathway: Propanoate metabolism - Pedobacter sp. WC2423
KEGG pathway pedo00640
Class: Metabolism > Carbohydrate metabolism
